L-arginine degradation X (arginine monooxygenase pathway) in Stanieria cyanosphaera
Subsystem of Stanieria-Cyanosphaera (paromita98/RECONSTRUCTION-OF-GENOME-SCALE-METABOLIC-MODEL), a genome-scale metabolic model of Stanieria cyanosphaera. It holds 9 reactions and 1 gene.

1. Acetamide amidohydrolase, EC 3.5.1.4
   H2O + Acetamide -> NH3 + Acetate  (cytosol)

2. L-Arginine:oxygen 2-oxidoreductase (decarboxylating), EC 1.13.12.1
   O2 + L-Arginine -> H2O + CO2 + 4-Guanidinobutanamide  (cytosol)
   Genes: NC_019748_1_1003363_1001930

3. 4-Guanidinobutanamide amidohydrolase, EC 3.5.1.4
   H2O + 4-Guanidinobutanamide -> NH3 + 4-Guanidinobutanoate  (cytosol)

4. 4-Guanidinobutanoate amidinohydrolase, EC 3.5.3.7
   H2O + 4-Guanidinobutanoate -> Urea + GABA  (cytosol)

5. 2-phenylacetamide amidohydrolase, EC 3.5.1.4
   H2O + H+ + 2-Phenylacetamide -> NH3 + PACT  (cytosol)

6. Indole-3-acetamide amidohydrolase, EC 3.5.1.4
   H2O + Indole-3-acetamide -> NH3 + Indoleacetate  (cytosol)

7. AMID5, EC 3.5.1.4
   H2O + Acrylamide -> NH3 + Acrylate  (cytosol)

8. Acylamide aminohydrolase, EC 3.5.1.4
   H2O + Benzamide -> NH3 + Benzoate  (cytosol)

9. Monocarboxylic acid amide amidohydrolase, EC 3.5.1.4
   H2O + Monocarboxylic acid amide -> NH3 + Carboxylic acid  (cytosol)